One subsystem of 153721.0 (lanl/friendlyNets), a genome-scale metabolic model of Sporocytophaga myxococcoides: 6 reactions and 4 genes.
The model file names no subsystems; reactions are grouped by the subsystem or pathway that their identifiers have in BiGG, VMH, KEGG or MetaCyc, so a group may be only a fragment of its pathway.

reaction | equation | compartment | EC | gene rule | PMID
Biotin:CoA ligase (AMP-forming) | BIOT + ATP → PPi + Biotinyl-5-AMP | cytosol | 6.2.1.11, 6.3.4.10, 6.3.4.11 | GAL84084.1 | -
Biotinyl-5'-AMP:apo-[carboxylase] ligase (AMP-forming) | Biotinyl-5-AMP + Apo-[carboxylase] ⇌ AMP + H+ + Holo-[carboxylase] | cytosol | 6.3.4.10, 6.3.4.11, 6.3.4.15 | GAL84084.1 | -
6-Carboxyhexanoyl-CoA:L-alanine C-carboxyhexanoyltransferase (decarboxylating) | Pimeloyl-CoA + L-Alanine + H+ → CoA + CO2 + 8-Amino-7-oxononanoate | cytosol | 2.3.1.47 | GAL84228.1 | -
S-Adenosyl-L-methionine:8-amino-7-oxononanoate aminotransferase | 8-Amino-7-oxononanoate + S-Adenosyl-L-methionine ⇌ 7-8-Diaminononanoate + S-Adenosyl-4-methylthio-2-oxobutanoate | cytosol | 2.6.1.62 | GAL84230.1 | -
7,8-Diaminononanoate:carbon-dioxide cyclo-ligase | ATP + CO2 + 7-8-Diaminononanoate → Dethiobiotin + ADP + Phosphate + 3 H+ | cytosol | 6.3.3.3 | GAL84229.1 | -
RXN-11484 | 7-Hydroxy-7-oxoheptanoyl-[acyl-carrier protein] + L-Alanine + H+ → CO2 + 8-Amino-7-oxononanoate + ACP | cytosol | 2.3.1.47 | GAL84228.1 | -

Subsystem: Biotin metabolism